One subsystem of B22L (wtscott31/megasphaera-mjr8396c-gem), a genome-scale metabolic model of an organism or community that the file does not name: 7 reactions and 5 genes.

reaction | equation | compartment | EC | gene rule | PMID
chorismate pyruvate-lyase (amino-accepting; anthranilate-forming) | NH3 + Chorismate -> H2O + H+ + Pyruvate + Anthranilate | cytosol | 4.1.3.27 | NZ_CP007443_1_845 | -
N-(5-Phospho-D-ribosyl)anthranilate:pyrophosphate phosphoribosyl-transferase | PRPP + Anthranilate -> PPi + H+ + N-5-phosphoribosyl-anthranilate | cytosol | 2.4.2.18 | NZ_CP007443_1_1083 | -
N-(5-Phospho-beta-D-ribosyl)anthranilate ketol-isomerase | N-5-phosphoribosyl-anthranilate <-> 1-(2-carboxyphenylamino)-1-deoxyribulose 5-phosphate | cytosol | 5.3.1.24 | NZ_CP007443_1_1193 | -
1-(2-Carboxyphenylamino)-1-deoxy-D-ribulose-5-phosphate carboxy-lyase(cyclizing) | H+ + 1-(2-carboxyphenylamino)-1-deoxyribulose 5-phosphate -> H2O + CO2 + Indoleglycerol phosphate | cytosol | 4.1.1.48 | NZ_CP007443_1_846 | -
(1S,2R)-1-C-(indol-3-yl)glycerol 3-phosphate D-glyceraldehyde-3-phosphate-lyase | Indoleglycerol phosphate <-> indol + Glyceraldehyde3-phosphate | cytosol | 4.2.1.20 | NZ_CP007443_1_846 and NZ_CP007443_1_847 | -
L-serine hydro-lyase (adding indole; L-tryptophan-forming) | L-Serine + indol -> H2O + L-Tryptophan | cytosol | 4.2.1.20 | NZ_CP007443_1_846 and NZ_CP007443_1_847 | -
Chorismate pyruvate-lyase (amino-accepting) | L-Glutamine + Chorismate -> H+ + Pyruvate + L-Glutamate + Anthranilate | cytosol | 4.1.3.27 | NZ_CP007443_1_845 | -

Subsystem: L-tryptophan biosynthesis